alpha-Linolenic acid metabolism in Erysipelatoclostridium ramosum (metagenomic species pangenome msp_0153)
Subsystem of Gut microbiome atlas model msp_0153, a genome-scale metabolic model of Erysipelatoclostridium ramosum (metagenomic species pangenome msp_0153). It holds 6 reactions.
The model file names no subsystems; reactions are grouped by the subsystem or pathway that their identifiers have in BiGG, VMH, KEGG or MetaCyc, so a group may be only a fragment of its pathway.

- H2O + trans-2-Enoyl-OPC8-CoA → 3-Hydroxy-OPC8-CoA in the cytosol. rxn07679 (EC 4.2.1.17, 4.2.1.74), no gene assigned.
- NADH + H+ + 3-Oxo-OPC8-CoA → NAD + 3-Hydroxy-OPC8-CoA in the cytosol. rxn07680 (EC 1.1.1.35, 1.1.1.211), no gene assigned.
- H2O + trans-2-Enoyl-OPC6-CoA → 3-Hydroxy-OPC6-CoA in the cytosol. rxn07683 (EC 4.2.1.17, 4.2.1.74), no gene assigned.
- NADH + H+ + 3-Oxo-OPC6-CoA → NAD + 3-Hydroxy-OPC6-CoA in the cytosol. rxn07684 (EC 1.1.1.35, 1.1.1.211), no gene assigned.
- H2O + trans-2-Enoyl-OPC4-CoA → 3-Hydroxy-OPC4-CoA in the cytosol. rxn07687 (EC 4.2.1.17, 4.2.1.74), no gene assigned.
- NADH + H+ + 3-Oxo-OPC4-CoA → NAD + 3-Hydroxy-OPC4-CoA in the cytosol. rxn07688 (EC 1.1.1.35, 1.1.1.211), no gene assigned.